One subsystem of 1354301.0 (lanl/friendlyNets), a genome-scale metabolic model of Clostridium sp. BL8: 3 reactions and 5 genes.
The model file names no subsystems; reactions are grouped by the subsystem or pathway that their identifiers have in BiGG, VMH, KEGG or MetaCyc, so a group may be only a fragment of its pathway.

reaction | equation | compartment | EC | gene rule | PMID
ATP:glycerol 3-phosphotransferase | ATP + Glycerol => ADP + H+ + Glycerol-3-phosphate | cytosol | 2.7.1.30 | EQB86486.1 | -
Glycerol:NAD+ oxidoreductase | NAD + Glycerol <=> NADH + H+ + D-Glyceraldehyde | cytosol | 1.1.1.-, 1.1.1.1, 1.1.1.21 | EQB89134.1 or EQB87606.1 or EQB89133.1 | -
D-Glyceraldehyde:NAD+ oxidoreductase | H2O + NAD + D-Glyceraldehyde => NADH + 2 H+ + Glycerate | cytosol | 1.2.1.3 | EQB86735.1 | -

Genes: EQB86486.1, EQB89134.1, EQB87606.1, EQB89133.1, EQB86735.1

Subsystem: Glycerolipid metabolism